One subsystem of Caccovivens_sp930990975_corn_gapFilled_adapted (ParkinsonLab/Chicken_microbiome), a genome-scale metabolic model of an organism or community that the file does not name: 8 reactions and 5 genes.
The model file names no subsystems; reactions are grouped by the subsystem or pathway that their identifiers have in BiGG, VMH, KEGG or MetaCyc, so a group may be only a fragment of its pathway.

1. D-fructose-1,6-bisphosphate D-glyceraldehyde-3-phosphate-lyase (glycerone-phosphate-forming), EC 4.1.2.13, 4.1.2.7
   D-fructose-1,6-bisphosphate <-> Glyceraldehyde3-phosphate + Glycerone-phosphate  (cytosol)
   Genes: k141_46_52591_53454

2. D-glyceraldehyde-3-phosphate aldose-ketose-isomerase, EC 5.3.1.1
   Glyceraldehyde3-phosphate <-> Glycerone-phosphate  (cytosol)
   Genes: k141_43_4647_5387

3. Sedoheptulose 1,7-bisphosphate D-glyceraldehyde-3-phosphate-lyase, EC 4.1.2.13, 4.1.2.7
   Sedoheptulose 1,7-bisphosphate <-> Glycerone-phosphate + D-Erythrose4-phosphate  (cytosol)
   Genes: k141_46_52591_53454

4. D-Fructose 1-phosphate D-glyceraldehyde-3-phosphate-lyase, EC 4.1.2.13, 4.1.2.7
   D-fructose-1-phosphate <-> Glycerone-phosphate + D-Glyceraldehyde  (cytosol)
   Genes: k141_46_52591_53454

5. beta-D-fructose-1,6-bisphosphate D-glyceraldehyde-3-phosphate-lyase (glycerone-phosphate-forming), EC 4.1.2.13, 4.1.2.7
   1,6-di-O-phosphonato-beta-D-fructofuranose <-> Glyceraldehyde3-phosphate + Glycerone-phosphate  (cytosol)
   Genes: k141_46_52591_53454

6. D-Glyceraldehyde-3-phosphate:NAD+ oxidoreductase(phosphorylating), EC 1.2.1.12
   Phosphate + NAD + Glyceraldehyde3-phosphate <-> H+ + NADH + 1,3-Bisphospho-D-glycerate  (cytosol)
   Genes: k141_57_6670_5672

7. ATP:3-phospho-D-glycerate 1-phosphotransferase, EC 2.7.2.3
   ATP + 3-Phosphoglycerate <-> ADP + 1,3-Bisphospho-D-glycerate  (cytosol)
   Genes: k141_43_3472_4641

8. 2-Phospho-D-glycerate 2,3-phosphomutase, EC 5.4.2.12
   2-Phospho-D-glycerate <-> 3-Phosphoglycerate  (cytosol)
   Genes: k141_61_66844_65363

Subsystem: glycolysis II (from fructose 6-phosphate)